One subsystem of AGORA2 Streptococcus agalactiae LMG 15094, a genome-scale metabolic model of Streptococcus agalactiae LMG 15094, version 2.01: 4 reactions and 9 genes.

reaction | equation | compartment | EC | gene rule | PMID
CDP-3,6-dideoxy-D-glucose 2-epimerase | CDP-3,6-dideoxy-D-glucose <-> CDP-3,6-dideoxy-D-mannose | cytosol | - | WP_000717640.1 or SAG0090_RS114645 | -
Glucose-1-Phosphate Thymidylyltransferase | dTTP + D-Glucose 1-phosphate + H+ -> dTDP-glucose(2-) + Diphosphate | cytosol | 2.7.7.24 | SAG0090_RS0110315 or WP_000676114.1 | -
DTDPglucose 4, 6-Dehydratase | dTDP-glucose(2-) -> dTDP-4-dehydro-6-deoxy-alpha-D-glucose(2-) + H2O | cytosol | 4.2.1.46 | WP_000134275.1 or SAG0090_RS112225 or SAG0090_RS112480 | -
ATP:D-ribose-5-phosphate 1-phosphotransferase | ATP + alpha-D-Ribose 5-phosphate <-> ADP + H+ + D-Ribose 1,5-bisphosphate | cytosol | - | SAG0090_RS115030 or QOR44_RS05390 [WP_000068109.1] | -

Subsystem: Nucleotide sugar metabolism